Path2Models BMID000000141395: Ubiquinone and other terpenoid-quinone biosynthesis
Organism: Methylobacterium extorquens (strain PA1)
19 reactions and 11 genes.
The model assigns no subsystems; reactions are grouped by the KEGG pathway of their KEGG reaction, so a group may be only a fragment of its pathway. Arrows are two-way because the pipeline did not curate directions.

1. S-adenosyl-L-methionine:3-(all-trans-octaprenyl)benzene-1,2-diol 2-O-methyltransferase (MNXR3953_i), EC 2.1.1.222, 2.1.1.64
   H(+) + 2-methoxy-6-(all-trans-octaprenyl)phenol + S-adenosyl-L-homocysteine <-> S-adenosyl-L-methionine + 3-(all-trans-octaprenyl)benzene-1,2-diol  (intracellular)
   Genes: Mext_0959 or MetaCyc_GI32_4815_MONOMER

2. R04987 (MNXR15867_i), EC 1.14.13.-
   3-(all-trans-octaprenyl)benzene-1,2-diol + H2O + NADP(+) <-> H(+) + 2-octaprenylphenol + dioxygen + NADPH  (intracellular)
   Genes: Mext_1021 or Mext_3928 or MetaCyc_GI32_3983_MONOMER

3. 3-octaprenyl-4-hydroxybenzoate carboxy-lyase (MNXR3978_i), EC 4.1.1.-
   H(+) + 4-hydroxy-3-octaprenylbenzoate <-> CO(2) + 2-octaprenylphenol  (intracellular)

4. 4-Hydroxyphenylpyruvate:oxygen oxidoreductase (hydroxylating,decarboxylating) (MNXR120_i), EC 1.13.11.27
   CO(2) + homogentisate <-> 3-(4-hydroxyphenyl)pyruvate + dioxygen  (intracellular)

5. L-tyrosine:2-oxoglutarate aminotransferase (MNXR32524_i), EC 2.6.1.1, 2.6.1.5, 2.6.1.57, 2.6.1.9
   2-oxoglutarate + L-tyrosine zwitterion <-> 3-(4-hydroxyphenyl)pyruvate + L-glutamate  (intracellular)
   Genes: Mext_2070 or Mext_1593

6. 2-polyprenylphenol,NADPH:oxygen oxidoreductase (6-hydroxylating) (MNXR18370_i)
   H2O + NADP(+) + 2-Polyprenyl-6-hydroxyphenol <-> H(+) + dioxygen + 2-Polyprenylphenol + NADPH  (intracellular)
   Genes: Mext_1021 or Mext_3928

7. R08773 (MNXR18374_i), EC 1.14.13.-
   H2O + 2-Polyprenyl-6-methoxy-1,4-benzoquinone <-> dioxygen + 2-Polyprenyl-6-methoxyphenol  (intracellular)
   Genes: Mext_2088 or Mext_3901

8. S-adenosyl-L-methionine:3-polyprenylcatechol 1-O-methyltransferase (MNXR18371_i), EC 2.1.1.222
   H(+) + S-adenosyl-L-homocysteine + 2-Polyprenyl-6-methoxyphenol <-> S-adenosyl-L-methionine + 2-Polyprenyl-6-hydroxyphenol  (intracellular)
   Genes: Mext_0959

9. R08781 (MNXR60921_i), EC 2.1.1.114, 2.1.1.64
   S-adenosyl-L-homocysteine + Ubiquinone <-> S-adenosyl-L-methionine + 2-Polyprenyl-3-methyl-5-hydroxy-6-methoxy-1,4-benzoquinone  (intracellular)
   Genes: Mext_0959

10. R05614 (MNXR59897_i), EC 2.1.1.64
   H(+) + S-adenosyl-L-homocysteine + Ubiquinone-8 <-> S-adenosyl-L-methionine + 5-hydroxy-6-methoxy-3-methyl-2-octaprenyl-1,4-benzoquinone  (intracellular)
   Genes: Mext_0959

11. R06859 (MNXR60302_i), EC 2.1.1.163
   H(+) + Phylloquinone + S-adenosyl-L-homocysteine <-> S-adenosyl-L-methionine + demethylphylloquinone  (intracellular)
   Genes: Mext_3929

12. S-adenosyl-L-methione:demethylmenaquinone methyltransferase (MNXR59755_i), EC 2.1.1.163
   H(+) + S-adenosyl-L-homocysteine + Menaquinone <-> S-adenosyl-L-methionine + 2-Demethylmenaquinone  (intracellular)
   Genes: Mext_3929

13. R08774 (MNXR60917_i), EC 2.1.1.201
   S-adenosyl-L-homocysteine + 2-Polyprenyl-3-methyl-6-methoxy-1,4-benzoquinone <-> S-adenosyl-L-methionine + 2-Polyprenyl-6-methoxy-1,4-benzoquinone  (intracellular)
   Genes: Mext_3929

14. methyltransferase (MNXR56039_i), EC 2.1.1.163, 2.1.1.201
   H(+) + S-adenosyl-L-homocysteine + 2-Octaprenyl-3-methyl-6-methoxy-1,4-benzoquinone <-> S-adenosyl-L-methionine + 6-methoxy-2-octaprenyl-1,4-benzoquinone  (intracellular)
   Genes: Mext_3929

15. R04989 (MNXR36135_i), EC 1.14.13.-
   2-methoxy-6-(all-trans-octaprenyl)phenol + dioxygen + NADPH <-> 6-methoxy-2-octaprenyl-1,4-benzoquinone + H2O + NADP(+)  (intracellular)
   Genes: Mext_2088 or Mext_3901

16. Polyisopentenylpyrolinate:4-hydroxybenzoate nonaprenyltransferase (MNXR59756_i), EC 2.5.1.-, 2.5.1.39
   H(+) + diphosphate(3-) + 4-Hydroxy-3-polyprenylbenzoate <-> 4-hydroxybenzoate + all-trans-Polyprenyl diphosphate  (intracellular)
   Genes: Mext_0897

17. all-trans-octaprenyl-diphosphate:4-hydroxybenzoate 3-octaprenyltransferase (MNXR55621_i), EC 2.5.1.-, 2.5.1.39
   4-hydroxybenzoate + all-trans-Octaprenyl diphosphate <-> diphosphate(3-) + 4-hydroxy-3-octaprenylbenzoate  (intracellular)
   Genes: Mext_0897

18. solanesyl-diphosphate:4-hydroxybenzoate nonaprenyltransferase (MNXR58354_i), EC 2.5.1.39
   H(+) + diphosphate(3-) + nonaprenyl-4-hydroxybenzoate <-> 4-hydroxybenzoate + Solanesyl diphosphate  (intracellular)

19. R05616 (MNXR59898_i), EC 2.5.1.-, 2.5.1.39
   all-trans-Hexaprenyl diphosphate + 4-hydroxybenzoate <-> diphosphate(3-) + 3-hexaprenyl-4-hydroxybenzoate  (intracellular)